Nucleotide salvage pathway in Desulfitobacterium hafniense DCB 2
Subsystem of AGORA2 Desulfitobacterium hafniense DCB 2, a genome-scale metabolic model of Desulfitobacterium hafniense DCB 2, version 2.01. It holds 4 reactions and 5 genes.

- Adenine + 5-Phospho-alpha-D-ribose 1-diphosphate => AMP + Diphosphate in the cytosol. Adenine Phosphoribosyltransferase (EC 2.4.2.7, 2.4.2.8), encoded by DHAF_RS18000. Rhea 16612; KEGG R00190; MetaNetX MNXR95482.
- Guanine + 5-Phospho-alpha-D-ribose 1-diphosphate => GMP + Diphosphate in the cytosol. Guanine Phosphoribosyltransferase (EC 2.4.2.22, 2.4.2.7, 2.4.2.8), encoded by DHAF_RS07180. Rhea 25427; KEGG R01229; MetaNetX MNXR100409.
- Hypoxanthine + 5-Phospho-alpha-D-ribose 1-diphosphate => IMP + Diphosphate in the cytosol. Hypoxanthine Phosphoribosyltransferase (Hypoxanthine) (EC 2.4.2.8), encoded by DHAF_RS07180. Rhea 17976; KEGG R01132; MetaNetX MNXR100752.
- 5-Phospho-alpha-D-ribose 1-diphosphate + uracil => Diphosphate + UMP in the cytosol. uracil phosphoribosyltransferase (EC 2.4.2.9), encoded by (DHAF_RS24040 or DHAF_RS15760 or DHAF_RS20055) and DHAF_RS20055. KEGG R00966; MetaNetX MNXR105142.